Cholesterol metabolism in Enterococcus faecium 7330446 2
Subsystem of AGORA2 Enterococcus faecium 7330446 2, a genome-scale metabolic model of Enterococcus faecium 7330446 2, version 2.01. It holds 4 reactions and 4 genes.

1. Dimethylallyltranstransferase (DMATT), EC 2.5.1.1
   Dimethylallyl diphosphate + Isopentenyl diphosphate => Geranyl diphosphate + Diphosphate  (cytosol)
   Genes: SE7_RS13845 and unknown genes
   Rhea 22411; KEGG R01658; MetaNetX MNXR97512

2. Geranyltranstransferase (GRTT), EC 2.5.1.10
   Geranyl diphosphate + Isopentenyl diphosphate => Farnesyl diphosphate + Diphosphate  (cytosol)
   Genes: unknown genes and SE7_RS13845
   Rhea 19364; KEGG R02003; MetaNetX MNXR99634

3. Farnesyltranstransferase (FRTT), EC 2.5.1.29
   Farnesyl diphosphate + Isopentenyl diphosphate => 2-trans,6-trans,10-trans-geranylgeranyl diphosphate(3-) + Diphosphate  (cytosol)
   Genes: SE7_RS03780 or SE7_RS03775
   MetaNetX MNXR55435

4. Farnesyltranstransferase (Trans, Trans, Cis-Geranylgeranyl Diphosphate-Generating) (FT), EC 2.5.1.-
   Farnesyl diphosphate + Isopentenyl diphosphate => Diphosphate + trans,trans,cis-Geranylgeranyl diphosphate  (cytosol)
   Genes: SE7_RS04745
   MetaNetX MNXR99666

Genes: SE7_RS13845, SE7_RS03780, SE7_RS03775, SE7_RS04745